Pathway: Metabolic pathways - Wenyingzhuangia fucanilytica (part 4 of 6)
KEGG pathway wfu01100
Organism: Wenyingzhuangia fucanilytica (Prokaryotes > Bacteria > Bacteroidota > Wenyingzhuangia)
Derived from the reference map by orthology, which does not show that the pathway is active here.

[PreQ1 biosynthesis, GTP => 7-Aminomethyl-7-deazaguanine (module M00988, partly present)]
4. 2,5-Diamino-6-(5'-triphosphoryl-3',4'-trihydroxy-2'-oxopentyl)-amino-4-oxopyrimidine <=> 7,8-Dihydroneopterin 3'-triphosphate. Reaction R04639 (AXE80_03145), as in step 4 of module M00126.
5. 7,8-Dihydroneopterin 3'-triphosphate <=> 6-Carboxy-5,6,7,8-tetrahydropterin. 7,8-Dihydroneopterin 3'-triphosphate + H2O <=> 6-Carboxy-5,6,7,8-tetrahydropterin + Acetaldehyde + Triphosphate (R09959, EC 4.1.2.50). Catalysed by 6-pyruvoyltetrahydropterin/6-carboxytetrahydropterin synthase: AXE80_06365, AXE80_12695.
6. 6-Carboxy-5,6,7,8-tetrahydropterin <=> 7-Carboxy-7-carbaguanine. 6-Carboxy-5,6,7,8-tetrahydropterin <=> 7-Carboxy-7-carbaguanine + Ammonia (R10002, EC 4.3.99.3). Catalysed by 7-carboxy-7-deazaguanine synthase: AXE80_04020.
7. 7-Carboxy-7-carbaguanine <=> 7-Cyano-7-carbaguanine. Reaction R09978. No gene is listed for this step.
8. 7-Cyano-7-carbaguanine <=> 7-Aminomethyl-7-carbaguanine. Reaction R07605. No gene is listed for this step.

[Shikimate pathway, phosphoenolpyruvate + erythrose-4P => chorismate (module M00022, partly present)]
1. Phosphoenolpyruvate + D-Erythrose 4-phosphate <=> 2-Dehydro-3-deoxy-D-arabino-heptonate 7-phosphate. Reaction R01826. No gene is listed for this step.
2. 2-Dehydro-3-deoxy-D-arabino-heptonate 7-phosphate <=> 3-Dehydroquinate. 2-Dehydro-3-deoxy-D-arabino-heptonate 7-phosphate <=> 3-Dehydroquinate + Orthophosphate (R03083, EC 4.2.3.4). Catalysed by 3-dehydroquinate synthase: AXE80_06520.
3. 3-Dehydroquinate <=> 3-Dehydroshikimate. 3-Dehydroquinate <=> 3-Dehydroshikimate + H2O (R03084, EC 4.2.1.10). Catalysed by 3-dehydroquinate dehydratase II: AXE80_08510.
4. 3-Dehydroshikimate <=> Shikimate. Reaction R02413. No gene is listed for this step.
5. Shikimate <=> Shikimate 3-phosphate. ATP + Shikimate <=> ADP + Shikimate 3-phosphate (R02412, EC 2.7.1.71). Catalysed by shikimate kinase: AXE80_02970.
6. Shikimate 3-phosphate <=> 5-O-(1-Carboxyvinyl)-3-phosphoshikimate. Phosphoenolpyruvate + Shikimate 3-phosphate <=> Orthophosphate + 5-O-(1-Carboxyvinyl)-3-phosphoshikimate (R03460, EC 2.5.1.19). Catalysed by 3-phosphoshikimate 1-carboxyvinyltransferase: AXE80_12245.
7. 5-O-(1-Carboxyvinyl)-3-phosphoshikimate <=> Chorismate. 5-O-(1-Carboxyvinyl)-3-phosphoshikimate <=> Chorismate + Orthophosphate (R01714, EC 4.2.3.5). Catalysed by chorismate synthase: AXE80_10235.

[Formaldehyde assimilation, serine pathway (module M00346, partly present)]
1. Glycine <=> L-Serine. 5,10-Methylenetetrahydrofolate + Glycine + H2O <=> Tetrahydrofolate + L-Serine (R00945, EC 2.1.2.1). Catalysed by glycine hydroxymethyltransferase: glyA (AXE80_09400).
2. L-Serine <=> Hydroxypyruvate. Reaction R00588. No gene is listed for this step.
3. Hydroxypyruvate <=> D-Glycerate. Reaction R01388. No gene is listed for this step.
4. D-Glycerate <=> 2-Phospho-D-glycerate. D-Glycerate + ATP <=> 2-Phospho-D-glycerate + ADP (R08572, EC 2.7.1.165). Catalysed by glycerate 2-kinase: AXE80_13990.
5. 2-Phospho-D-glycerate <=> Phosphoenolpyruvate. Reaction R00658 (eno), as in step 9 of module M00001.
6. Phosphoenolpyruvate <=> Oxaloacetate. Orthophosphate + Oxaloacetate <=> H2O + Phosphoenolpyruvate + CO2 (R00345, EC 4.1.1.31). Catalysed by phosphoenolpyruvate carboxylase: AXE80_12065.
7. Oxaloacetate <=> (S)-Malate. Reaction R00342 (AXE80_12365), as in step 10 of module M00009.
8. (S)-Malate <=> L-Malyl-CoA. Reaction R01256. No gene is listed for this step.
9. L-Malyl-CoA <=> Glyoxylate. Reaction R00473. No gene is listed for this step.
10. Glyoxylate <=> Glycine. Reaction R00588. No gene is listed for this step.

[Denitrification, nitrate => nitrogen (module M00529, partly present)]
1. Nitrate <=> Nitrite. Reaction R00798 (AXE80_01420, AXE80_01415), as in step 1 of module M00530.
Alternative to step 1: Nitrate <=> Nitrite. Reaction R03071 (AXE80_01420), as in step 1 of module M00530.
2. Nitrite <=> Nitric oxide. Nitric oxide + H2O + Ferricytochrome c <=> Nitrite + Ferrocytochrome c + H+ (R00783, EC 1.7.2.1). Catalysed by nitrite reductase (NO-forming): AXE80_10250. Alternatively: Nitric oxide + H2O + Oxidized azurin <=> Nitrite + Reduced azurin + H+ (R00785, EC 1.7.2.1). Catalysed by nitrite reductase (NO-forming): AXE80_10250.
3. Nitric oxide <=> Nitrous oxide. 2 Nitric oxide + 2 Ferrocytochrome c + 2 H+ <=> Nitrous oxide + 2 Ferricytochrome c + H2O (R00294, EC 1.7.2.5). Catalysed by nitric oxide reductase subunit B: AXE80_09250.
4. Nitrous oxide <=> Nitrogen. Reaction R02804. No gene is listed for this step.

[Pyrimidine deoxyribonucleotide biosynthesis, UDP => dTTP (module M00938, partly present)]
1. UDP <=> dUDP. Reaction R02018 (AXE80_03130, AXE80_03125), as in step 7 of module M00053.
2. dUDP <=> dUTP. Reaction R02331 (AXE80_04945), as in step 8 of module M00053.
3. dUTP <=> dUMP. dUTP + H2O <=> dUMP + Diphosphate (R02100, EC 3.6.1.23). Catalysed by dUTP diphosphatase: AXE80_14190.
4. dUMP <=> dTMP. dUMP + 5,10-Methylenetetrahydrofolate <=> Dihydrofolate + dTMP (R02101, EC 2.1.1.45). Catalysed by thymidylate synthase: AXE80_01255.
5. dTMP <=> dTDP. Reaction R02094. No gene is listed for this step.
6. dTDP <=> dTTP. ATP + dTDP <=> ADP + dTTP (R02093, EC 2.7.4.6). Catalysed by nucleoside-diphosphate kinase: AXE80_04945.

[Glucuronate degradation, glucuronate => pyruvate + glyceraldehyde-3P (module M00061, partly present)]
1. D-Glucuronate <=> D-Fructuronate (R01482, EC 5.3.1.12). Catalysed by glucuronate isomerase: AXE80_07930.
2. D-Fructuronate <=> D-Mannonate. Reaction R02454. No gene is listed for this step.
3. D-Mannonate <=> 2-Dehydro-3-deoxy-D-gluconate. D-Mannonate <=> 2-Dehydro-3-deoxy-D-gluconate + H2O (R05606, EC 4.2.1.8). Catalysed by mannonate dehydratase: AXE80_10615.
4. 2-Dehydro-3-deoxy-D-gluconate <=> 2-Dehydro-3-deoxy-6-phospho-D-gluconate. Reaction R01541 (AXE80_11865), as in step 4 of module M00631.
5. 2-Dehydro-3-deoxy-6-phospho-D-gluconate <=> Pyruvate + D-Glyceraldehyde 3-phosphate. Reaction R05605 (AXE80_10165, AXE80_11860), as in step 5 of module M00631.

[Pantothenate biosynthesis, valine/L-aspartate => pantothenate (module M00119, partly present)]
1. L-Valine <=> 3-Methyl-2-oxobutanoic acid. Reaction R01214 (AXE80_10975, AXE80_11150), as in step 5 of module M00019.
2. 3-Methyl-2-oxobutanoic acid <=> 2-Dehydropantoate. 5,10-Methylenetetrahydrofolate + 3-Methyl-2-oxobutanoic acid + H2O <=> Tetrahydrofolate + 2-Dehydropantoate (R01226, EC 2.1.2.11). Catalysed by 3-methyl-2-oxobutanoate hydroxymethyltransferase: AXE80_09905.
3. 2-Dehydropantoate <=> (R)-Pantoate. Reaction R02472. No gene is listed for this step.
4. New starting compound: L-Aspartate <=> beta-Alanine. L-Aspartate <=> beta-Alanine + CO2 (R00489, EC 4.1.1.11). Catalysed by aspartate 1-decarboxylase: AXE80_12590.
5. (R)-Pantoate + beta-Alanine <=> Pantothenate. ATP + (R)-Pantoate + beta-Alanine <=> AMP + Diphosphate + Pantothenate (R02473, EC 6.3.2.1). Catalysed by pantoate--beta-alanine ligase: AXE80_12585.

[C5 isoprenoid biosynthesis, mevalonate pathway (module M00095, partly present)]
1. Acetyl-CoA <=> Acetoacetyl-CoA. 2 Acetyl-CoA <=> CoA + Acetoacetyl-CoA (R00238, EC 2.3.1.16, 2.3.1.9). Catalysed by acetyl-CoA C-acetyltransferase: AXE80_11910; acetyl-CoA acyltransferase: AXE80_06560.
2. Acetoacetyl-CoA + Acetyl-CoA <=> (S)-3-Hydroxy-3-methylglutaryl-CoA. Reaction R01978. No gene is listed for this step.
3. (S)-3-Hydroxy-3-methylglutaryl-CoA <=> (R)-Mevalonate. Reaction R02082. No gene is listed for this step.
4. (R)-Mevalonate <=> (R)-5-Phosphomevalonate. ATP + (R)-Mevalonate <=> ADP + (R)-5-Phosphomevalonate (R02245, EC 2.7.1.36). Catalysed by mevalonate kinase: AXE80_11060.
5. (R)-5-Phosphomevalonate <=> (R)-5-Diphosphomevalonate. Reaction R03245. No gene is listed for this step.
6. (R)-5-Diphosphomevalonate <=> Isopentenyl diphosphate. ATP + (R)-5-Diphosphomevalonate <=> ADP + Orthophosphate + Isopentenyl diphosphate + CO2 (R01121, EC 4.1.1.33). Catalysed by diphosphomevalonate decarboxylase: AXE80_11065.
7. Isopentenyl diphosphate <=> Dimethylallyl diphosphate (R01123, EC 5.3.3.2). Catalysed by isopentenyl-diphosphate Delta-isomerase: AXE80_06355, AXE80_09980.

[Assimilatory sulfate reduction, sulfate => H2S (module M00176, partly present)]
1. Sulfate <=> Adenylyl sulfate. ATP + Sulfate <=> Diphosphate + Adenylyl sulfate (R00529, EC 2.7.7.4). Catalysed by sulfate adenylyltransferase subunit 1: AXE80_01520; sulfate adenylyltransferase subunit 2: AXE80_01515.
2. Adenylyl sulfate <=> 3'-Phosphoadenylyl sulfate. Reaction R00509. No gene is listed for this step.
3. 3'-Phosphoadenylyl sulfate <=> Sulfite. Thioredoxin + 3'-Phosphoadenylyl sulfate <=> Thioredoxin disulfide + Sulfite + Adenosine 3',5'-bisphosphate (R02021, EC 1.8.4.8). Catalysed by phosphoadenosine phosphosulfate reductase: AXE80_01510.
4. Sulfite <=> Hydrogen sulfide. Hydrogen sulfide + 3 NADP+ + 3 H2O <=> Sulfite + 3 NADPH + 3 H+ (R00858, EC 1.8.1.2). Catalysed by sulfite reductase (NADPH) flavoprotein alpha-component: AXE80_12630. Alternatively: Hydrogen sulfide + 6 Oxidized ferredoxin + 3 H2O <=> Sulfite + 6 Reduced ferredoxin + 6 H+ (R00859, EC 1.8.7.1). Catalysed by sulfite reductase (ferredoxin): AXE80_01525.

[UDP-MurNAc biosynthesis, Fru-6P => UDP-MurNAc (module M00995, partly present)]
1. D-Fructose 6-phosphate <=> D-Glucosamine 6-phosphate. L-Glutamine + D-Fructose 6-phosphate <=> L-Glutamate + D-Glucosamine 6-phosphate (R00768, EC 2.6.1.16). Catalysed by glutamine---fructose-6-phosphate transaminase (isomerizing): AXE80_05420.
2. D-Glucosamine 6-phosphate <=> alpha-D-Glucosamine 1-phosphate. Reaction R02060. No gene is listed for this step.
3. alpha-D-Glucosamine 1-phosphate <=> N-Acetyl-alpha-D-glucosamine 1-phosphate. Reaction R05332. No gene is listed for this step.
4. N-Acetyl-alpha-D-glucosamine 1-phosphate <=> UDP-N-acetyl-alpha-D-glucosamine. Reaction R00416. No gene is listed for this step.
5. UDP-N-acetyl-alpha-D-glucosamine <=> UDP-N-acetyl-3-(1-carboxyvinyl)-D-glucosamine. Phosphoenolpyruvate + UDP-N-acetyl-alpha-D-glucosamine <=> UDP-N-acetyl-3-(1-carboxyvinyl)-D-glucosamine + Orthophosphate (R00660, EC 2.5.1.7). Catalysed by UDP-N-acetylglucosamine 1-carboxyvinyltransferase: AXE80_10240.
6. UDP-N-acetyl-3-(1-carboxyvinyl)-D-glucosamine <=> UDP-N-acetylmuramate. UDP-N-acetylmuramate + NAD+ <=> UDP-N-acetyl-3-(1-carboxyvinyl)-D-glucosamine + NADH + H+ (R03191, EC 1.3.1.98). Catalysed by UDP-N-acetylmuramate dehydrogenase: AXE80_05255. Alternatively: UDP-N-acetylmuramate + NADP+ <=> UDP-N-acetyl-3-(1-carboxyvinyl)-D-glucosamine + NADPH + H+ (R03192, EC 1.3.1.98). Catalysed by UDP-N-acetylmuramate dehydrogenase: AXE80_05255.

[Phenylalanine biosynthesis, chorismate => phenylpyruvate => phenylalanine (module M00024, partly present)]
1. Chorismate <=> Prephenate (R01715, EC 5.4.99.5). Catalysed by chorismate mutase: AXE80_01170.
2. Prephenate <=> Phenylpyruvate. Prephenate <=> Phenylpyruvate + H2O + CO2 (R01373, EC 4.2.1.51). Catalysed by prephenate dehydratase: AXE80_01155.
3. Phenylpyruvate <=> L-Phenylalanine. L-Phenylalanine + 2-Oxoglutarate <=> Phenylpyruvate + L-Glutamate (R00694, EC 2.6.1.1, 2.6.1.9). Catalysed by aspartate aminotransferase: AXE80_00780, AXE80_05285; histidinol-phosphate aminotransferase: AXE80_04315.

[Tyrosine biosynthesis, chorismate => HPP => tyrosine (module M00025, partly present)]
1. Chorismate <=> Prephenate. Reaction R01715 (AXE80_01170), as in step 1 of module M00024.
2. Prephenate <=> 3-(4-Hydroxyphenyl)pyruvate. Prephenate + NAD+ <=> 3-(4-Hydroxyphenyl)pyruvate + CO2 + NADH + H+ (R01728, EC 1.3.1.12). Catalysed by prephenate dehydrogenase: AXE80_01165.
3. 3-(4-Hydroxyphenyl)pyruvate <=> L-Tyrosine. L-Tyrosine + 2-Oxoglutarate <=> 3-(4-Hydroxyphenyl)pyruvate + L-Glutamate (R00734, EC 2.6.1.1, 2.6.1.9). Catalysed by aspartate aminotransferase: AXE80_00780, AXE80_05285; histidinol-phosphate aminotransferase: AXE80_04315.

[C1-unit interconversion, prokaryotes (module M00140, partly present)]
1. Tetrahydrofolate <=> 5,10-Methylenetetrahydrofolate. Reaction R00945 (glyA), as in step 1 of module M00346.
2. 5,10-Methylenetetrahydrofolate <=> 5,10-Methenyltetrahydrofolate. 5,10-Methylenetetrahydrofolate + NADP+ <=> 5,10-Methenyltetrahydrofolate + NADPH (R01220, EC 1.5.1.5). Catalysed by methylenetetrahydrofolate dehydrogenase (NADP+) / methenyltetrahydrofolate cyclohydrolase: AXE80_04035.
3. 5,10-Methenyltetrahydrofolate <=> 10-Formyltetrahydrofolate. 5,10-Methenyltetrahydrofolate + H2O <=> 10-Formyltetrahydrofolate + H+ (R01655, EC 3.5.4.9). Catalysed by methylenetetrahydrofolate dehydrogenase (NADP+) / methenyltetrahydrofolate cyclohydrolase: AXE80_04035.
4. 10-Formyltetrahydrofolate <=> Tetrahydrofolate. Reaction R00943. No gene is listed for this step.

[Thiamine salvage pathway, HMP/HET => TMP (module M00899, partly present)]
1. 5-(2-Hydroxyethyl)-4-methylthiazole <=> 4-Methyl-5-(2-phosphooxyethyl)thiazole. Reaction R04448. No gene is listed for this step.
2. New starting compound: 4-Amino-5-hydroxymethyl-2-methylpyrimidine <=> 4-Amino-2-methyl-5-(phosphooxymethyl)pyrimidine. ATP + 4-Amino-5-hydroxymethyl-2-methylpyrimidine <=> ADP + 4-Amino-2-methyl-5-(phosphooxymethyl)pyrimidine (R03471, EC 2.7.1.49). Catalysed by hydroxymethylpyrimidine/phosphomethylpyrimidine kinase: AXE80_12280.
3. 4-Amino-2-methyl-5-(phosphooxymethyl)pyrimidine <=> 4-Amino-5-hydroxymethyl-2-methylpyrimidine diphosphate. Reaction R04509 (AXE80_12280), as in step 7 of module M00127.
4. 4-Amino-5-hydroxymethyl-2-methylpyrimidine diphosphate + 4-Methyl-5-(2-phosphooxyethyl)thiazole <=> Thiamin monophosphate. 4-Amino-5-hydroxymethyl-2-methylpyrimidine diphosphate + 4-Methyl-5-(2-phosphooxyethyl)thiazole <=> Diphosphate + Thiamin monophosphate (R03223, EC 2.5.1.3). Catalysed by thiamine-phosphate pyrophosphorylase: AXE80_12270, AXE80_12290.

[Methionine degradation (module M00035, partly present)]
1. L-Methionine <=> S-Adenosyl-L-methionine. Orthophosphate + Diphosphate + S-Adenosyl-L-methionine <=> ATP + L-Methionine + H2O (R00177, EC 2.5.1.6). Catalysed by S-adenosylmethionine synthetase: AXE80_01305.
2. S-Adenosyl-L-methionine <=> S-Adenosyl-L-homocysteine. Reaction R04858. No gene is listed for this step.
3. S-Adenosyl-L-homocysteine <=> L-Homocysteine. S-Adenosyl-L-homocysteine + H2O <=> Adenosine + L-Homocysteine (R00192, EC 3.13.2.1). Catalysed by adenosylhomocysteinase: AXE80_02005.
4. L-Serine + L-Homocysteine <=> L-Cystathionine. Reaction R01290. No gene is listed for this step.

[Guanine ribonucleotide degradation, GMP => Urate (module M00959, partly present)]
1. GMP <=> Guanosine. GMP + H2O <=> Guanosine + Orthophosphate (R01227, EC 3.1.3.5). Catalysed by 5'/3'-nucleotidase: AXE80_03855.
2. Guanosine <=> Guanine. Guanosine + Orthophosphate <=> Guanine + alpha-D-Ribose 1-phosphate (R02147, EC 2.4.2.1). Catalysed by purine-nucleoside phosphorylase: AXE80_11535; purine/pyrimidine-nucleoside phosphorylase: AXE80_09635.
3. Guanine <=> Xanthine. Reaction R01676. No gene is listed for this step.
4. Xanthine <=> Urate. Reaction R02103 or R02107. No gene is listed for this step.

[Zeaxanthin biosynthesis, lycopene => beta-carotene => zeaxanthin (module M01045, partly present)]
1. Lycopene <=> gamma-Carotene. Reaction R05341. No gene is listed for this step.
2. gamma-Carotene <=> beta-Carotene. Reaction R03824. No gene is listed for this step.
3. beta-Carotene => beta-Cryptoxanthin. beta-Carotene + 2 Reduced ferredoxin + H+ + Oxygen <=> beta-Cryptoxanthin + 2 Oxidized ferredoxin + H2O (R07558, EC 1.14.15.24). Catalysed by beta-carotene 3-hydroxylase: AXE80_09110.
4. beta-Cryptoxanthin => Zeaxanthin. beta-Cryptoxanthin + 2 Reduced ferredoxin + H+ + Oxygen <=> Zeaxanthin + 2 Oxidized ferredoxin + H2O (R07559, EC 1.14.15.24). Catalysed by beta-carotene 3-hydroxylase: AXE80_09110.

[Further reactions]
(S)-3-Hydroxyhexadecanoyl-CoA <=> 3-Oxopalmitoyl-CoA. (S)-3-Hydroxyhexadecanoyl-CoA + NAD+ <=> 3-Oxopalmitoyl-CoA + NADH + H+ (R04737, EC 1.1.1.35). Catalysed by 3-hydroxyacyl-CoA dehydrogenase: AXE80_06565.
3-Oxopalmitoyl-CoA <=> Tetradecanoyl-CoA + Acetyl-CoA. Tetradecanoyl-CoA + Acetyl-CoA <=> CoA + 3-Oxopalmitoyl-CoA (R03991, EC 2.3.1.16). Catalysed by acetyl-CoA acyltransferase: AXE80_06560.
(S)-3-Hydroxytetradecanoyl-CoA <=> 3-Oxotetradecanoyl-CoA. (S)-3-Hydroxytetradecanoyl-CoA + NAD+ <=> 3-Oxotetradecanoyl-CoA + NADH (R04739, EC 1.1.1.35). Catalysed by 3-hydroxyacyl-CoA dehydrogenase: AXE80_06565.
3-Oxotetradecanoyl-CoA <=> Lauroyl-CoA + Acetyl-CoA. Lauroyl-CoA + Acetyl-CoA <=> CoA + 3-Oxotetradecanoyl-CoA (R03858, EC 2.3.1.16). Catalysed by acetyl-CoA acyltransferase: AXE80_06560.
(S)-3-Hydroxydodecanoyl-CoA <=> 3-Oxododecanoyl-CoA. (S)-3-Hydroxydodecanoyl-CoA + NAD+ <=> 3-Oxododecanoyl-CoA + NADH + H+ (R04741, EC 1.1.1.35). Catalysed by 3-hydroxyacyl-CoA dehydrogenase: AXE80_06565.
3-Oxododecanoyl-CoA <=> Decanoyl-CoA + Acetyl-CoA. Decanoyl-CoA + Acetyl-CoA <=> CoA + 3-Oxododecanoyl-CoA (R04742, EC 2.3.1.16). Catalysed by acetyl-CoA acyltransferase: AXE80_06560.
(S)-Hydroxydecanoyl-CoA <=> 3-Oxodecanoyl-CoA. (S)-Hydroxydecanoyl-CoA + NAD+ <=> 3-Oxodecanoyl-CoA + NADH + H+ (R04743, EC 1.1.1.35). Catalysed by 3-hydroxyacyl-CoA dehydrogenase: AXE80_06565.
3-Oxodecanoyl-CoA <=> Octanoyl-CoA + Acetyl-CoA. Octanoyl-CoA + Acetyl-CoA <=> CoA + 3-Oxodecanoyl-CoA (R03778, EC 2.3.1.16). Catalysed by acetyl-CoA acyltransferase: AXE80_06560.
(S)-3-Hydroxyoctanoyl-CoA <=> 3-Oxooctanoyl-CoA. (S)-3-Hydroxyoctanoyl-CoA + NAD+ <=> 3-Oxooctanoyl-CoA + NADH + H+ (R04745, EC 1.1.1.35). Catalysed by 3-hydroxyacyl-CoA dehydrogenase: AXE80_06565.
3-Oxooctanoyl-CoA <=> Hexanoyl-CoA + Acetyl-CoA. Hexanoyl-CoA + Acetyl-CoA <=> CoA + 3-Oxooctanoyl-CoA (R04747, EC 2.3.1.16). Catalysed by acetyl-CoA acyltransferase: AXE80_06560.
(S)-Hydroxyhexanoyl-CoA <=> 3-Oxohexanoyl-CoA. (S)-Hydroxyhexanoyl-CoA + NAD+ <=> 3-Oxohexanoyl-CoA + NADH + H+ (R04748, EC 1.1.1.35). Catalysed by 3-hydroxyacyl-CoA dehydrogenase: AXE80_06565.
3-Oxohexanoyl-CoA <=> Butanoyl-CoA + Acetyl-CoA. Acetyl-CoA + Butanoyl-CoA <=> CoA + 3-Oxohexanoyl-CoA (R01177, EC 2.3.1.16, 2.3.1.9). Catalysed by acetyl-CoA C-acetyltransferase: AXE80_11910; acetyl-CoA acyltransferase: AXE80_06560.
Crotonoyl-CoA <=> (S)-3-Hydroxybutanoyl-CoA. (S)-3-Hydroxybutanoyl-CoA <=> Crotonoyl-CoA + H2O (R03026, EC 4.2.1.150). Catalysed by short-chain-enoyl-CoA hydratase: AXE80_00870.
(S)-3-Hydroxybutanoyl-CoA <=> Acetoacetyl-CoA. (S)-3-Hydroxybutanoyl-CoA + NAD+ <=> Acetoacetyl-CoA + NADH + H+ (R01975, EC 1.1.1.35). Catalysed by 3-hydroxyacyl-CoA dehydrogenase: AXE80_06565.
3-Oxo-OPC8-CoA <=> OPC6-CoA. OPC6-CoA + Acetyl-CoA <=> CoA + 3-Oxo-OPC8-CoA (R07891, EC 2.3.1.16). Catalysed by acetyl-CoA acyltransferase: AXE80_06560.
3-Oxo-OPC6-CoA <=> OPC4-CoA. OPC4-CoA + Acetyl-CoA <=> CoA + 3-Oxo-OPC6-CoA (R07895, EC 2.3.1.16). Catalysed by acetyl-CoA acyltransferase: AXE80_06560.
3-Oxo-OPC4-CoA <=> (+)-7-Isojasmonic acid CoA. (+)-7-Isojasmonic acid CoA + Acetyl-CoA <=> CoA + 3-Oxo-OPC4-CoA (R07899, EC 2.3.1.16). Catalysed by acetyl-CoA acyltransferase: AXE80_06560.
Dolichyl phosphate <=> Dolichyl beta-D-glucosyl phosphate. UDP-glucose + Dolichyl phosphate <=> UDP + Dolichyl beta-D-glucosyl phosphate (R01005, EC 2.4.1.117). Catalysed by dolichyl-phosphate beta-glucosyltransferase: AXE80_06220, AXE80_11675.
2-Oxoglutarate <=> L-Glutamate. L-Glutamate + NADP+ + H2O <=> 2-Oxoglutarate + Ammonia + NADPH + H+ (R00248, EC 1.4.1.13, 1.4.1.4). Catalysed by glutamate dehydrogenase (NADP+): AXE80_00050; glutamate synthase (NADPH) large chain: AXE80_08305; glutamate synthase (NADPH) small chain: gltD (AXE80_08310).
5'-Methylthioadenosine <=> 5-Methylthio-D-ribose. 5'-Methylthioadenosine + H2O <=> Adenine + 5-Methylthio-D-ribose (R01401, EC 3.2.2.9). Catalysed by adenosylhomocysteine nucleosidase: AXE80_03955.
5-Oxopentanoate <=> Glutarate. 5-Oxopentanoate + NAD+ + H2O <=> Glutarate + NADH + H+ (R02401, EC 1.2.1.20). Catalysed by succinate-semialdehyde dehydrogenase / glutarate-semialdehyde dehydrogenase: AXE80_10115, AXE80_10945.
Uridine <=> alpha-D-Ribose 1-phosphate. Uridine + Orthophosphate <=> Uracil + alpha-D-Ribose 1-phosphate (R01876, EC 2.4.2.2). Catalysed by purine/pyrimidine-nucleoside phosphorylase: AXE80_09635.
2-Methoxy-6-all-trans-polyprenyl-1,4-benzoquinol <=> 5-Methoxy-2-methyl-3-(all-trans-polyprenyl)benzene-1,4-diol. S-Adenosyl-L-methionine + 2-Methoxy-6-all-trans-polyprenyl-1,4-benzoquinol <=> S-Adenosyl-L-homocysteine + 5-Methoxy-2-methyl-3-(all-trans-polyprenyl)benzene-1,4-diol (R09737, EC 2.1.1.201). Catalysed by demethylmenaquinone methyltransferase / 2-methoxy-6-polyprenyl-1,4-benzoquinol methylase: AXE80_00935.
D-Xylulose <=> D-Xylulose 5-phosphate. ATP + D-Xylulose <=> ADP + D-Xylulose 5-phosphate (R01639, EC 2.7.1.17). Catalysed by xylulokinase: AXE80_09305.
trans-Cinnamate <=> cis-3-(3-Carboxyethenyl)-3,5-cyclohexadiene-1,2-diol. trans-Cinnamate + Oxygen + NADH + H+ <=> cis-3-(3-Carboxyethenyl)-3,5-cyclohexadiene-1,2-diol + NAD+ (R06783, EC 1.14.12.19). Catalysed by 3-phenylpropionate/trans-cinnamate dioxygenase ferredoxin reductase component: AXE80_13405.
(GlcA)2 (GlcN)1 (GlcNAc)1 (LIdoA)1 (S)4 <=> (GlcA)2 (GlcN)1 (GlcNAc)1 (LIdoA)1 (S)3. G13034 + H2O <=> G13035 + Sulfate (R07812, EC 3.1.6.13). Catalysed by iduronate 2-sulfatase: AXE80_00055, AXE80_06065, AXE80_06125, AXE80_06140, AXE80_10200, AXE80_10210, AXE80_10620, AXE80_12690, AXE80_12995.
(GlcA)2 (GlcN)1 (GlcNAc)1 (S)3 <=> (GlcA)2 (GlcN)1 (GlcNAc)1 (S)2. G13036 + H2O <=> G13037 + Sulfate (R07814, EC 3.10.1.1). Catalysed by N-sulfoglucosamine sulfohydrolase: AXE80_08015, AXE80_08075, AXE80_10315.
Phenylacetyl-CoA <=> 2-(1,2-Epoxy-1,2-dihydrophenyl)acetyl-CoA. Phenylacetyl-CoA + Oxygen + NADPH + H+ <=> 2-(1,2-Epoxy-1,2-dihydrophenyl)acetyl-CoA + H2O + NADP+ (R09838, EC 1.14.13.149). Catalysed by ring-1,2-phenylacetyl-CoA epoxidase subunit PaaE: AXE80_01435.
3-Oxoadipyl-CoA <=> Succinyl-CoA. Succinyl-CoA + Acetyl-CoA <=> CoA + 3-Oxoadipyl-CoA (R00829, EC 2.3.1.16). Catalysed by acetyl-CoA acyltransferase: AXE80_06560.
Coproporphyrin III <=> Fe-coproporphyrin III. Fe-coproporphyrin III + 2 H+ <=> Coproporphyrin III + Fe2+ (R11329, EC 4.99.1.9). Catalysed by protoporphyrin/coproporphyrin ferrochelatase: AXE80_07910.
(Z)-But-2-ene-1,2,3-tricarboxylate <=> (2S,3R)-3-Hydroxybutane-1,2,3-tricarboxylate. (2S,3R)-3-Hydroxybutane-1,2,3-tricarboxylate <=> (Z)-But-2-ene-1,2,3-tricarboxylate + H2O (R04425, EC 4.2.1.99). Catalysed by aconitate hydratase 2 / 2-methylisocitrate dehydratase: AXE80_04225; aconitate hydratase A / 2-methylisocitrate dehydratase: AXE80_04230.
L-Leucine <=> 4-Methyl-2-oxopentanoate. L-Leucine + 2-Oxoglutarate <=> 4-Methyl-2-oxopentanoate + L-Glutamate (R01090, EC 2.6.1.42). Catalysed by branched-chain amino acid aminotransferase: AXE80_10975, AXE80_11150.
3-Methylcrotonyl-CoA <=> 3-Methylglutaconyl-CoA. ATP + 3-Methylcrotonyl-CoA + HCO3- <=> ADP + Orthophosphate + 3-Methylglutaconyl-CoA (R04138, EC 6.4.1.4). Catalysed by 3-methylcrotonyl-CoA carboxylase beta subunit: AXE80_09725.
(S)-3-Hydroxy-3-methylglutaryl-CoA <=> Acetoacetate. (S)-3-Hydroxy-3-methylglutaryl-CoA <=> Acetyl-CoA + Acetoacetate (R01360, EC 4.1.3.4). Catalysed by hydroxymethylglutaryl-CoA lyase: AXE80_06815.
D-Glyceraldehyde 3-phosphate + Pyruvate <=> 1-Deoxy-D-xylulose 5-phosphate. Pyruvate + D-Glyceraldehyde 3-phosphate <=> 1-Deoxy-D-xylulose 5-phosphate + CO2 (R05636, EC 2.2.1.7). Catalysed by 1-deoxy-D-xylulose-5-phosphate synthase: AXE80_00150.
Oxaloacetate <=> L-Aspartate. L-Aspartate + 2-Oxoglutarate <=> Oxaloacetate + L-Glutamate (R00355, EC 2.6.1.1). Catalysed by aspartate aminotransferase: AXE80_00780, AXE80_05285.
Anthraniloyl-CoA <=> 2-Methylquinolin-4-ol. Anthraniloyl-CoA + 2 Malonyl-CoA <=> 2-Methylquinolin-4-ol + 3 CO2 + 3 CoA (R12049, EC 2.3.1.-). Catalysed by acyl carrier protein: AXE80_13175.
Indoleglycerol phosphate <=> Indole. Indoleglycerol phosphate <=> Indole + D-Glyceraldehyde 3-phosphate (R02340, EC 4.2.1.20). Catalysed by tryptophan synthase alpha chain: AXE80_00610; tryptophan synthase beta chain: AXE80_00605.
Acetate <=> Acetyl-CoA. ATP + Acetate + CoA <=> AMP + Diphosphate + Acetyl-CoA (R00235, EC 6.2.1.1). Catalysed by acetyl-CoA synthetase: AXE80_12640.
L-Gulono-1,4-lactone <=> L-xylo-Hexulonolactone. L-Gulono-1,4-lactone + Oxygen <=> L-xylo-Hexulonolactone + Hydrogen peroxide (R03184, EC 1.1.3.8). Catalysed by L-gulonolactone oxidase: AXE80_11085.
2-Oxo-3-hydroxy-4-phosphobutanoate <=> O-Phospho-4-hydroxy-L-threonine. O-Phospho-4-hydroxy-L-threonine + 2-Oxoglutarate <=> 2-Oxo-3-hydroxy-4-phosphobutanoate + L-Glutamate (R05085, EC 2.6.1.52). Catalysed by phosphoserine aminotransferase: AXE80_05475.
3-Amino-2-oxopropyl phosphate <=> Pyridoxine phosphate. 3-Amino-2-oxopropyl phosphate + 1-Deoxy-D-xylulose 5-phosphate <=> Pyridoxine phosphate + Orthophosphate + 2 H2O (R05838, EC 2.6.99.2). Catalysed by pyridoxine 5-phosphate synthase: AXE80_12955.
Pyridoxine phosphate <=> Pyridoxal phosphate. Pyridoxine phosphate + Oxygen <=> Hydrogen peroxide + Pyridoxal phosphate (R00278, EC 1.4.3.5). Catalysed by pyridoxamine 5'-phosphate oxidase: AXE80_08775.
2-Dehydro-3-deoxy-D-galactonate <=> 2-Dehydro-3-deoxy-6-phospho-D-galactonate. ATP + 2-Dehydro-3-deoxy-D-galactonate <=> ADP + 2-Dehydro-3-deoxy-6-phospho-D-galactonate (R03387, EC 2.7.1.58). Catalysed by 2-dehydro-3-deoxygalactonokinase: AXE80_10160.
IMP <=> Inosine. IMP + H2O <=> Inosine + Orthophosphate (R01126, EC 3.1.3.5). Catalysed by 5'/3'-nucleotidase: AXE80_03855.
AMP <=> Adenosine. AMP + H2O <=> Adenosine + Orthophosphate (R00183, EC 3.1.3.5). Catalysed by 5'/3'-nucleotidase: AXE80_03855.
Inosine <=> Hypoxanthine. Inosine + Orthophosphate <=> Hypoxanthine + alpha-D-Ribose 1-phosphate (R01863, EC 2.4.2.1). Catalysed by purine-nucleoside phosphorylase: AXE80_11535; purine/pyrimidine-nucleoside phosphorylase: AXE80_09635.
Thiamin monophosphate <=> Thiamine. Thiamin monophosphate + H2O <=> Thiamine + Orthophosphate (R02135, EC 3.1.3.100). Catalysed by ribosome biogenesis GTPase / thiamine phosphate phosphatase: AXE80_01175.
N-Formimino-L-glutamate <=> L-Glutamate. N-Formimino-L-glutamate + H2O <=> L-Glutamate + Formamide (R02285, EC 3.5.3.8). Catalysed by formiminoglutamase: AXE80_12530.
L-Threonine <=> 2-Oxobutanoate. L-Threonine <=> 2-Oxobutanoate + Ammonia (R00996, EC 4.3.1.19). Catalysed by threonine dehydratase: AXE80_00880.
S-Adenosyl-L-homocysteine <=> S-Ribosyl-L-homocysteine. S-Adenosyl-L-homocysteine + H2O <=> S-Ribosyl-L-homocysteine + Adenine (R00194, EC 3.2.2.9). Catalysed by adenosylhomocysteine nucleosidase: AXE80_03955.
7,8-Dihydroneopterin 3'-triphosphate <=> 6-Pyruvoyltetrahydropterin. 7,8-Dihydroneopterin 3'-triphosphate <=> 6-Pyruvoyltetrahydropterin + Triphosphate (R04286, EC 4.2.3.12). Catalysed by 6-pyruvoyltetrahydropterin/6-carboxytetrahydropterin synthase: AXE80_06365, AXE80_12695.
L-Serine <=> O-Acetyl-L-serine. L-Serine + Acetyl-CoA <=> O-Acetyl-L-serine + CoA (R00586, EC 2.3.1.30). Catalysed by serine O-acetyltransferase: AXE80_09915.
Ammonia <=> L-Glutamine. ATP + L-Glutamate + Ammonia <=> ADP + Orthophosphate + L-Glutamine (R00253, EC 6.3.1.2). Catalysed by glutamine synthetase: AXE80_08960.
(2R)-O-Phospho-3-sulfolactate <=> (2R)-3-Sulfolactate. (2R)-O-Phospho-3-sulfolactate + H2O <=> (2R)-3-Sulfolactate + Orthophosphate (R05789, EC 3.1.3.71). Catalysed by 2-phosphosulfolactate phosphatase: AXE80_13825.
(2R)-3-Sulfolactate <=> 3-Sulfopyruvate. (2R)-3-Sulfolactate + NAD+ <=> 3-Sulfopyruvate + NADH + H+ (R07136, EC 1.1.1.37). Catalysed by malate dehydrogenase: AXE80_12365.
N-Acetylornithine <=> L-Ornithine. N-Acetylornithine + H2O <=> Acetate + L-Ornithine (R00669, EC 3.5.1.16). Catalysed by acetylornithine deacetylase: AXE80_00510.
(GalNAc)2 (GlcA)1 (LIdoA)1 (S)3 <=> (GalNAc)2 (GlcA)1 (LIdoA)1 (S)2. G13041 + H2O <=> G13042 + Sulfate (R07821, EC 3.1.6.13). Catalysed by iduronate 2-sulfatase: AXE80_00055, AXE80_06065, AXE80_06125, AXE80_06140, AXE80_10200, AXE80_10210, AXE80_10620, AXE80_12690, AXE80_12995.
4'-Dephosphorylated 1-PEtN-KDO-lipid A <=> H. pylori KDO-lipid A. 4'-Dephosphorylated 1-PEtN-KDO-lipid A + H2O <=> H. pylori KDO-lipid A + (R)-3-(Tetradecanoyloxy)hexadecanoic acid (R12204, EC 3.1.1.-). Catalysed by lipid A 3-O-deacylase: AXE80_02380.
GTP <=> (8S)-3',8-Cyclo-7,8-dihydroguanosine 5'-triphosphate. GTP + S-Adenosyl-L-methionine + Reduced acceptor <=> (8S)-3',8-Cyclo-7,8-dihydroguanosine 5'-triphosphate + 5'-Deoxyadenosine + L-Methionine + Acceptor (R09394, EC 4.1.99.22). Catalysed by GTP 3',8-cyclase: AXE80_01355.
Precursor Z <=> Molybdopterin. Precursor Z + 2 Thiocarboxy-[sulfur-carrier protein] <=> Molybdopterin + 2 Sulfur-carrier protein (R09395, EC 2.8.1.12). Catalysed by molybdopterin synthase catalytic subunit: AXE80_01370.
Adenylated molybdopterin <=> Molybdoenzyme molybdenum cofactor. Adenylated molybdopterin + Molybdate <=> Molybdoenzyme molybdenum cofactor + AMP + H2O (R09735, EC 2.10.1.1). Catalysed by molybdopterin molybdotransferase: AXE80_01385.
L-Serine <=> Pyruvate. L-Serine <=> Pyruvate + Ammonia (R00220, EC 4.3.1.19). Catalysed by threonine dehydratase: AXE80_00880.
8-Amino-7-(carboxyamino)nonanoate <=> Dethiobiotin. 8-Amino-7-(carboxyamino)nonanoate + ATP <=> Dethiobiotin + ADP + Orthophosphate (R12934, EC 6.3.3.3). Catalysed by dethiobiotin synthetase: AXE80_00665.
L-Arginine <=> Agmatine. L-Arginine <=> Agmatine + CO2 (R00566, EC 4.1.1.19). Catalysed by arginine decarboxylase: AXE80_03645.
(S)-Malate <=> Pyruvate + CO2. (S)-Malate + NADP+ <=> Pyruvate + CO2 + NADPH + H+ (R00216, EC 1.1.1.40). Catalysed by malate dehydrogenase (oxaloacetate-decarboxylating)(NADP+): AXE80_13120.
1-Acyl-sn-glycerol 3-phosphate <=> Phosphatidate. Phosphatidate + CoA <=> 1-Acyl-sn-glycerol 3-phosphate + Acyl-CoA (R02241, EC 2.3.1.51). Catalysed by 1-acyl-sn-glycerol-3-phosphate acyltransferase: AXE80_00005.
(S)-1-Pyrroline-5-carboxylate <=> L-Proline. L-Proline + NAD+ <=> (S)-1-Pyrroline-5-carboxylate + NADH + H+ (R01248, EC 1.5.1.2). Catalysed by pyrroline-5-carboxylate reductase: AXE80_05280.
